One subsystem of filtered-Reactions.tbl (DriesClose/Validation-PaRMMoSaHN), a genome-scale metabolic model of an organism or community that the file does not name: 3 reactions and 3 genes.

1. Acetyl-CoA:acetyl-CoA C-acetyltransferase, EC 2.3.1.16, 2.3.1.9
   2 Acetyl-CoA ⇌ CoA + Acetoacetyl-CoA  (cytosol)
   Genes: MAHDIM_08525 or MAHDIM_10125
   KEGG R00238; MetaNetX MNXR95194

2. acetyl-CoA:acetoacetyl-CoA C-acetyltransferase (thioester-hydrolysing, carboxymethyl-forming), EC 2.3.3.10, 4.1.3.5
   H2O + Acetyl-CoA + Acetoacetyl-CoA → H+ + CoA + HMG-CoA  (cytosol)
   Genes: MAHDIM_08530
   KEGG R01978; MetaNetX MNXR107257

3. butanoyl-CoA:acetyl-CoA C-butanoyltransferase, EC 2.3.1.9, 2.3.1.16
   Acetyl-CoA + Butyryl-CoA ⇌ CoA + 3-Oxohexanoyl-CoA  (cytosol)
   Genes: MAHDIM_08525 or MAHDIM_10125
   KEGG R01177; MetaNetX MNXR95196

Subsystem: ketogenesis